# Metabolic pathways - Thioclava nitratireducens (part 4 of 8)
KEGG pathway thw01100
Organism: Thioclava nitratireducens (Prokaryotes > Bacteria > Alphaproteobacteria > Thioclava)
Derived from the reference map by orthology, which does not show that the pathway is active here.

Tetrahydrofolate biosynthesis, GTP => THF (module M00126, partly present):
3) 2,5-Diaminopyrimidine nucleoside triphosphate <=> 2,5-Diamino-6-(5'-triphosphoryl-3',4'-trihydroxy-2'-oxopentyl)-amino-4-oxopyrimidine. Reaction R05048 (BMG03_07975), as in step 3 of module M00988.
4) 2,5-Diamino-6-(5'-triphosphoryl-3',4'-trihydroxy-2'-oxopentyl)-amino-4-oxopyrimidine <=> 7,8-Dihydroneopterin 3'-triphosphate. Reaction R04639 (BMG03_07975), as in step 4 of module M00988.
5) 7,8-Dihydroneopterin 3'-triphosphate <=> Dihydroneopterin phosphate. Reaction R04638. No gene is listed for this step.
6) Dihydroneopterin phosphate <=> 7,8-Dihydroneopterin. Reaction R04621. No gene is listed for this step.
7) 7,8-Dihydroneopterin <=> 6-(Hydroxymethyl)-7,8-dihydropterin. 7,8-Dihydroneopterin <=> Glycolaldehyde + 6-(Hydroxymethyl)-7,8-dihydropterin (R03504, EC 4.1.2.25). Catalysed by 7,8-dihydroneopterin aldolase/epimerase/oxygenase: BMG03_15075.
8) 6-(Hydroxymethyl)-7,8-dihydropterin <=> 6-Hydroxymethyl-7,8-dihydropterin diphosphate. ATP + 6-(Hydroxymethyl)-7,8-dihydropterin <=> AMP + 6-Hydroxymethyl-7,8-dihydropterin diphosphate (R03503, EC 2.7.6.3). Catalysed by 2-amino-4-hydroxy-6-hydroxymethyldihydropteridine diphosphokinase: BMG03_00455.
9) From the product of step 7: 6-(Hydroxymethyl)-7,8-dihydropterin <=> Dihydropteroate. 6-(Hydroxymethyl)-7,8-dihydropterin + 4-Aminobenzoate <=> Dihydropteroate + H2O (R03066, EC 2.5.1.15). Catalysed by dihydropteroate synthase: BMG03_15070.
10) From the product of step 8: 6-Hydroxymethyl-7,8-dihydropterin diphosphate <=> Dihydropteroate. 6-Hydroxymethyl-7,8-dihydropterin diphosphate + 4-Aminobenzoate <=> Diphosphate + Dihydropteroate (R03067, EC 2.5.1.15). Catalysed by dihydropteroate synthase: BMG03_15070.
11) Dihydropteroate <=> Dihydrofolate. ATP + Dihydropteroate + L-Glutamate <=> ADP + Orthophosphate + Dihydrofolate (R02237, EC 6.3.2.12, 6.3.2.17). Catalysed by dihydrofolate synthase / folylpolyglutamate synthase: BMG03_01275.
12) Dihydrofolate <=> Tetrahydrofolate. Reaction R00936 or R00939. No gene is listed for this step.

Histidine biosynthesis, PRPP => histidine (module M00026, partly present):
1) 5-Phospho-alpha-D-ribose 1-diphosphate <=> 1-(5-Phospho-D-ribosyl)-ATP. 1-(5-Phospho-D-ribosyl)-ATP + Diphosphate <=> ATP + 5-Phospho-alpha-D-ribose 1-diphosphate (R01071, EC 2.4.2.17). Catalysed by ATP phosphoribosyltransferase: BMG03_15905; ATP phosphoribosyltransferase regulatory subunit: BMG03_15910.
2) 1-(5-Phospho-D-ribosyl)-ATP <=> Phosphoribosyl-AMP. 1-(5-Phospho-D-ribosyl)-ATP + H2O <=> Phosphoribosyl-AMP + Diphosphate (R04035, EC 3.6.1.31). Catalysed by phosphoribosyl-ATP pyrophosphohydrolase: BMG03_06915.
3) Phosphoribosyl-AMP <=> 5-(5-Phospho-D-ribosylaminoformimino)-1-(5-phosphoribosyl)-imidazole-4-carboxamide. Phosphoribosyl-AMP + H2O <=> 5-(5-Phospho-D-ribosylaminoformimino)-1-(5-phosphoribosyl)-imidazole-4-carboxamide (R04037, EC 3.5.4.19). Catalysed by phosphoribosyl-AMP cyclohydrolase: BMG03_11220.
4) 5-(5-Phospho-D-ribosylaminoformimino)-1-(5-phosphoribosyl)-imidazole-4-carboxamide <=> N-(5'-Phospho-D-1'-ribulosylformimino)-5-amino-1-(5''-phospho-D-ribosyl)-4-imidazolecarboxamide (R04640, EC 5.3.1.16). Catalysed by phosphoribosylformimino-5-aminoimidazole carboxamide ribotide isomerase: BMG03_06985.
5) N-(5'-Phospho-D-1'-ribulosylformimino)-5-amino-1-(5''-phospho-D-ribosyl)-4-imidazolecarboxamide <=> D-erythro-1-(Imidazol-4-yl)glycerol 3-phosphate. N-(5'-Phospho-D-1'-ribulosylformimino)-5-amino-1-(5''-phospho-D-ribosyl)-4-imidazolecarboxamide + L-Glutamine <=> D-erythro-1-(Imidazol-4-yl)glycerol 3-phosphate + 1-(5'-Phosphoribosyl)-5-amino-4-imidazolecarboxamide + L-Glutamate (R04558, EC 4.3.2.10). Catalysed by imidazole glycerol-phosphate synthase subunit HisF: BMG03_06920; imidazole glycerol-phosphate synthase subunit HisH: BMG03_07000.
6) D-erythro-1-(Imidazol-4-yl)glycerol 3-phosphate <=> 3-(Imidazol-4-yl)-2-oxopropyl phosphate. D-erythro-1-(Imidazol-4-yl)glycerol 3-phosphate <=> 3-(Imidazol-4-yl)-2-oxopropyl phosphate + H2O (R03457, EC 4.2.1.19). Catalysed by imidazoleglycerol-phosphate dehydratase: BMG03_07005.
7) 3-(Imidazol-4-yl)-2-oxopropyl phosphate <=> L-Histidinol phosphate. L-Histidinol phosphate + 2-Oxoglutarate <=> 3-(Imidazol-4-yl)-2-oxopropyl phosphate + L-Glutamate (R03243, EC 2.6.1.9). Catalysed by histidinol-phosphate aminotransferase: BMG03_12580, BMG03_17700.
8) L-Histidinol phosphate <=> L-Histidinol. Reaction R03013. No gene is listed for this step.
9) L-Histidinol <=> L-Histidinal. L-Histidinol + NAD+ <=> L-Histidinal + NADH + H+ (R03012, EC 1.1.1.23). Catalysed by histidinol dehydrogenase: BMG03_04120.
10) L-Histidinal <=> L-Histidine. L-Histidinal + H2O + NAD+ <=> L-Histidine + NADH + H+ (R01163, EC 1.1.1.23). Catalysed by histidinol dehydrogenase: BMG03_04120.

KDO2-lipid A biosynthesis, Raetz pathway, LpxL-LpxM type (module M00060, partly present):
1) UDP-N-acetyl-alpha-D-glucosamine <=> UDP-3-O-(3-hydroxytetradecanoyl)-N-acetylglucosamine. (3R)-3-Hydroxytetradecanoyl-[acyl-carrier protein] + UDP-N-acetyl-alpha-D-glucosamine <=> Acyl-carrier protein + UDP-3-O-(3-hydroxytetradecanoyl)-N-acetylglucosamine (R04567, EC 2.3.1.129). Catalysed by UDP-N-acetylglucosamine acyltransferase: BMG03_11310.
2) UDP-3-O-(3-hydroxytetradecanoyl)-N-acetylglucosamine <=> UDP-3-O-(3-hydroxytetradecanoyl)-D-glucosamine. UDP-3-O-(3-hydroxytetradecanoyl)-N-acetylglucosamine + H2O <=> UDP-3-O-(3-hydroxytetradecanoyl)-D-glucosamine + Acetate (R04587, EC 3.5.1.108). Catalysed by UDP-3-O-[3-hydroxymyristoyl] N-acetylglucosamine deacetylase: BMG03_13990.
3) UDP-3-O-(3-hydroxytetradecanoyl)-D-glucosamine <=> UDP-2,3-bis(3-hydroxytetradecanoyl)glucosamine. UDP-3-O-(3-hydroxytetradecanoyl)-D-glucosamine + (3R)-3-Hydroxytetradecanoyl-[acyl-carrier protein] <=> UDP-2,3-bis(3-hydroxytetradecanoyl)glucosamine + Acyl-carrier protein (R04550, EC 2.3.1.191). Catalysed by UDP-3-O-[3-hydroxymyristoyl] glucosamine N-acyltransferase: BMG03_09090.
4) UDP-2,3-bis(3-hydroxytetradecanoyl)glucosamine <=> Lipid X. UDP-2,3-bis(3-hydroxytetradecanoyl)glucosamine + H2O <=> UMP + Lipid X (R04549, EC 3.6.1.54). Catalysed by UDP-2,3-diacylglucosamine hydrolase: BMG03_11305.
5) UDP-2,3-bis(3-hydroxytetradecanoyl)glucosamine + Lipid X <=> Lipid A disaccharide. UDP-2,3-bis(3-hydroxytetradecanoyl)glucosamine + Lipid X <=> UDP + Lipid A disaccharide (R04606, EC 2.4.1.182). Catalysed by lipid-A-disaccharide synthase: BMG03_11300.
6) Lipid A disaccharide <=> 2,3,2'3'-Tetrakis(3-hydroxytetradecanoyl)-D-glucosaminyl-1,6-beta-D-glucosamine 1,4'-bisphosphate. ATP + Lipid A disaccharide <=> ADP + 2,3,2'3'-Tetrakis(3-hydroxytetradecanoyl)-D-glucosaminyl-1,6-beta-D-glucosamine 1,4'-bisphosphate (R04657, EC 2.7.1.130). Catalysed by tetraacyldisaccharide 4'-kinase: BMG03_01305.
7) 2,3,2'3'-Tetrakis(3-hydroxytetradecanoyl)-D-glucosaminyl-1,6-beta-D-glucosamine 1,4'-bisphosphate <=> 3-Deoxy-D-manno-octulosonyl-lipid IV(A). 2,3,2'3'-Tetrakis(3-hydroxytetradecanoyl)-D-glucosaminyl-1,6-beta-D-glucosamine 1,4'-bisphosphate + CMP-3-deoxy-D-manno-octulosonate <=> 3-Deoxy-D-manno-octulosonyl-lipid IV(A) + CMP (R04658, EC 2.4.99.12). Catalysed by 3-deoxy-D-manno-octulosonic-acid transferase: BMG03_01300, BMG03_03735.
8) 3-Deoxy-D-manno-octulosonyl-lipid IV(A) <=> KDO2-lipid IVA. 3-Deoxy-D-manno-octulosonyl-lipid IV(A) + CMP-3-deoxy-D-manno-octulosonate <=> KDO2-lipid IVA + CMP (R05074, EC 2.4.99.13). Catalysed by 3-deoxy-D-manno-octulosonic-acid transferase: BMG03_01300, BMG03_03735.
9) KDO2-lipid IVA <=> Lauroyl-KDO2-lipid IV(A). Dodecanoyl-[acyl-carrier protein] + KDO2-lipid IVA <=> Lauroyl-KDO2-lipid IV(A) + Acyl-carrier protein (R05146, EC 2.3.1.241). Catalysed by Kdo2-lipid IVA lauroyltransferase/acyltransferase: BMG03_07255.
10) Lauroyl-KDO2-lipid IV(A) <=> KDO2-lipid A. Reaction R05075. No gene is listed for this step.

Riboflavin biosynthesis, plants and bacteria, GTP => riboflavin/FMN/FAD (module M00125, partly present):
1) GTP <=> 2,5-Diamino-6-(5-phospho-D-ribosylamino)pyrimidin-4(3H)-one. GTP + 4 H2O <=> Formate + 2,5-Diamino-6-(5-phospho-D-ribosylamino)pyrimidin-4(3H)-one + 2 Orthophosphate (R00425, EC 3.5.4.25). Catalysed by GTP cyclohydrolase II: BMG03_18710; 3,4-dihydroxy 2-butanone 4-phosphate synthase / GTP cyclohydrolase II: BMG03_15770.
2) 2,5-Diamino-6-(5-phospho-D-ribosylamino)pyrimidin-4(3H)-one <=> 5-Amino-6-(5'-phosphoribosylamino)uracil. 2,5-Diamino-6-(5-phospho-D-ribosylamino)pyrimidin-4(3H)-one + H2O <=> 5-Amino-6-(5'-phosphoribosylamino)uracil + Ammonia (R03459, EC 3.5.4.26). Catalysed by diaminohydroxyphosphoribosylaminopyrimidine deaminase / 5-amino-6-(5-phosphoribosylamino)uracil reductase: BMG03_15795.
3) 5-Amino-6-(5'-phosphoribosylamino)uracil <=> 5-Amino-6-(5'-phospho-D-ribitylamino)uracil. 5-Amino-6-(5'-phospho-D-ribitylamino)uracil + NADP+ <=> 5-Amino-6-(5'-phosphoribosylamino)uracil + NADPH + H+ (R03458, EC 1.1.1.193). Catalysed by diaminohydroxyphosphoribosylaminopyrimidine deaminase / 5-amino-6-(5-phosphoribosylamino)uracil reductase: BMG03_15795.
4) 5-Amino-6-(5'-phospho-D-ribitylamino)uracil <=> 5-Amino-6-(1-D-ribitylamino)uracil. Reaction R07280. No gene is listed for this step.
5) New starting compound: D-Ribulose 5-phosphate <=> L-3,4-Dihydroxybutan-2-one 4-phosphate. D-Ribulose 5-phosphate <=> L-3,4-Dihydroxybutan-2-one 4-phosphate + Formate (R07281, EC 4.1.99.12). Catalysed by 3,4-dihydroxy 2-butanone 4-phosphate synthase / GTP cyclohydrolase II: BMG03_15770.
6) 5-Amino-6-(1-D-ribitylamino)uracil + L-3,4-Dihydroxybutan-2-one 4-phosphate <=> 6,7-Dimethyl-8-(D-ribityl)lumazine. 5-Amino-6-(1-D-ribitylamino)uracil + L-3,4-Dihydroxybutan-2-one 4-phosphate <=> 6,7-Dimethyl-8-(D-ribityl)lumazine + 2 H2O + Orthophosphate (R04457, EC 2.5.1.78). Catalysed by 6,7-dimethyl-8-ribityllumazine synthase: BMG03_08660, BMG03_15765.
7) 6,7-Dimethyl-8-(D-ribityl)lumazine <=> Riboflavin. 2 6,7-Dimethyl-8-(D-ribityl)lumazine <=> Riboflavin + 5-Amino-6-(1-D-ribitylamino)uracil (R00066, EC 2.5.1.9). Catalysed by riboflavin synthase: BMG03_15775.
8) Riboflavin <=> FMN. ATP + Riboflavin <=> ADP + FMN (R00549, EC 2.7.1.26). Catalysed by riboflavin kinase / FMN adenylyltransferase: BMG03_08545.
9) FMN <=> FAD. ATP + FMN <=> Diphosphate + FAD (R00161, EC 2.7.7.2). Catalysed by riboflavin kinase / FMN adenylyltransferase: BMG03_08545.

Leucine degradation, leucine => acetoacetate + acetyl-CoA (module M00036, partly present):
1) L-Leucine <=> 4-Methyl-2-oxopentanoate. L-Leucine + 2-Oxoglutarate <=> 4-Methyl-2-oxopentanoate + L-Glutamate (R01090, EC 2.6.1.42). Catalysed by branched-chain amino acid aminotransferase: BMG03_14560, BMG03_18195.
2) 4-Methyl-2-oxopentanoate + Enzyme N6-(lipoyl)lysine => [Dihydrolipoyllysine-residue (2-methylpropanoyl)transferase] S-(3-methylbutanoyl)dihydrolipoyllysine. 4-Methyl-2-oxopentanoate + Thiamin diphosphate <=> 3-Methyl-1-hydroxybutyl-ThPP + CO2 (R07601, EC 1.2.4.4). Catalysed by 2-oxoisovalerate dehydrogenase E1 component: BMG03_09510. Then: 3-Methyl-1-hydroxybutyl-ThPP + Enzyme N6-(lipoyl)lysine <=> [Dihydrolipoyllysine-residue (2-methylpropanoyl)transferase] S-(3-methylbutanoyl)dihydrolipoyllysine + Thiamin diphosphate (R07602, EC 1.2.4.4). Catalysed by 2-oxoisovalerate dehydrogenase E1 component: BMG03_09510.
3) [Dihydrolipoyllysine-residue (2-methylpropanoyl)transferase] S-(3-methylbutanoyl)dihydrolipoyllysine <=> 3-Methylbutanoyl-CoA + Enzyme N6-(dihydrolipoyl)lysine. Reaction R04097. No gene is listed for this step.
4) Enzyme N6-(dihydrolipoyl)lysine <=> Enzyme N6-(lipoyl)lysine. Reaction R07618 (BMG03_06615, BMG03_07570, BMG03_08915), as in step 6 of module M00009.
5) From the product of step 3: 3-Methylbutanoyl-CoA <=> 3-Methylcrotonyl-CoA. 3-Methylbutanoyl-CoA + FAD <=> 3-Methylcrotonyl-CoA + FADH2 (R04095, EC 1.3.8.4). Catalysed by isovaleryl-CoA dehydrogenase: BMG03_08190.
6) 3-Methylcrotonyl-CoA <=> 3-Methylglutaconyl-CoA. ATP + 3-Methylcrotonyl-CoA + HCO3- <=> ADP + Orthophosphate + 3-Methylglutaconyl-CoA (R04138, EC 6.4.1.4). Catalysed by 3-methylcrotonyl-CoA carboxylase alpha subunit: BMG03_08210; 3-methylcrotonyl-CoA carboxylase beta subunit: BMG03_08205.
7) 3-Methylglutaconyl-CoA <=> (S)-3-Hydroxy-3-methylglutaryl-CoA. (S)-3-Hydroxy-3-methylglutaryl-CoA <=> 3-Methylglutaconyl-CoA + H2O (R02085, EC 4.2.1.18). Catalysed by methylglutaconyl-CoA hydratase: BMG03_08225.
8) (S)-3-Hydroxy-3-methylglutaryl-CoA <=> Acetoacetate. (S)-3-Hydroxy-3-methylglutaryl-CoA <=> Acetyl-CoA + Acetoacetate (R01360, EC 4.1.3.4). Catalysed by hydroxymethylglutaryl-CoA lyase: BMG03_08220.

Methionine biosynthesis, aspartate => homoserine => methionine (module M00017, partly present):
1) L-Aspartate <=> 4-Phospho-L-aspartate. Reaction R00480 (BMG03_03745, BMG03_03820), as in step 1 of module M00016.
2) 4-Phospho-L-aspartate <=> L-Aspartate 4-semialdehyde. Reaction R02291 (BMG03_14675), as in step 2 of module M00016.
3) L-Aspartate 4-semialdehyde <=> L-Homoserine. L-Homoserine + NAD+ <=> L-Aspartate 4-semialdehyde + NADH + H+ (R01773, EC 1.1.1.3). Catalysed by homoserine dehydrogenase: BMG03_06965. Alternatively: L-Homoserine + NADP+ <=> L-Aspartate 4-semialdehyde + NADPH + H+ (R01775, EC 1.1.1.3). Catalysed by homoserine dehydrogenase: BMG03_06965.
4) L-Homoserine <=> O-Succinyl-L-homoserine. Succinyl-CoA + L-Homoserine <=> CoA + O-Succinyl-L-homoserine (R01777, EC 2.3.1.46). Catalysed by homoserine O-succinyltransferase/O-acetyltransferase: BMG03_10095.
5) O-Succinyl-L-homoserine <=> L-Cystathionine. Reaction R03260. No gene is listed for this step.
6) From the product of step 3: L-Homoserine <=> O-Phospho-L-homoserine. Reaction R01771. No gene is listed for this step.
7) O-Phospho-L-homoserine <=> L-Cystathionine. Reaction R13363. No gene is listed for this step.
8) L-Cystathionine <=> L-Homocysteine. L-Cystathionine + H2O <=> L-Homocysteine + Ammonia + Pyruvate (R01286, EC 4.4.1.13). Catalysed by cysteine-S-conjugate beta-lyase: BMG03_00305.
9) L-Homocysteine <=> L-Methionine. 5-Methyltetrahydrofolate + L-Homocysteine <=> Tetrahydrofolate + L-Methionine (R00946, EC 2.1.1.13). Catalysed by 5-methyltetrahydrofolate--homocysteine methyltransferase: BMG03_08620, BMG03_11560.

Lysine degradation, bacteria, L-lysine => glutarate => succinate/acetyl-CoA (module M00957, partly present):
1) L-Lysine <=> 5-Aminopentanamide. L-Lysine + Oxygen <=> 5-Aminopentanamide + CO2 + H2O (R00449, EC 1.13.12.2). Catalysed by lysine 2-monooxygenase: BMG03_02595.
2) 5-Aminopentanamide <=> 5-Aminopentanoate. Reaction R02273. No gene is listed for this step.
3) 5-Aminopentanoate <=> 5-Oxopentanoate. Reaction R02274. No gene is listed for this step.
4) 5-Oxopentanoate <=> Glutarate. 5-Oxopentanoate + NAD+ + H2O <=> Glutarate + NADH + H+ (R02401, EC 1.2.1.20). Catalysed by succinate-semialdehyde dehydrogenase / glutarate-semialdehyde dehydrogenase: BMG03_02585, gabD (BMG03_02930), BMG03_10160, gabD (BMG03_16970).
5) Glutarate + 2-Oxoglutarate <=> (S)-2-Hydroxyglutarate + Succinate. Reaction R12216. No gene is listed for this step.
6) (S)-2-Hydroxyglutarate <=> 2-Oxoglutarate. Reaction R12217. No gene is listed for this step.
7) From the product of step 4: Glutarate <=> Glutaryl-CoA. Glutarate + Succinyl-CoA <=> Glutaryl-CoA + Succinate (R13035, EC 2.8.3.-). Catalysed by glutaryl-CoA transferase: BMG03_02800.
8) Glutaryl-CoA <=> Crotonoyl-CoA. Glutaryl-CoA + Electron-transferring flavoprotein <=> Crotonoyl-CoA + Reduced electron-transferring flavoprotein + CO2 (R02488, EC 1.3.8.6). Catalysed by glutaryl-CoA dehydrogenase: BMG03_02795.
9) Crotonoyl-CoA <=> (S)-3-Hydroxybutanoyl-CoA. Reaction R03026 (BMG03_15680, BMG03_18890, BMG03_00650), as in step 26 of module M00087.
10) (S)-3-Hydroxybutanoyl-CoA <=> Acetoacetyl-CoA. Reaction R01975 (BMG03_00650, BMG03_07785), as in step 27 of module M00087.
11) Acetoacetyl-CoA <=> Acetyl-CoA. Reaction R00238 (BMG03_00645, BMG03_00750, BMG03_09210, BMG03_16905, BMG03_17205, BMG03_18515), as in step 28 of module M00087.

Formaldehyde assimilation, serine pathway (module M00346, partly present):
1) Glycine <=> L-Serine. Reaction R00945 (glyA), as in step 1 of module M00140.
2) L-Serine <=> Hydroxypyruvate. Reaction R00588. No gene is listed for this step.
3) Hydroxypyruvate <=> D-Glycerate. D-Glycerate + NAD+ <=> Hydroxypyruvate + NADH + H+ (R01388, EC 1.1.1.26, 1.1.1.81). Catalysed by glyoxylate reductase: BMG03_16360; glyoxylate/hydroxypyruvate reductase: BMG03_15900.
4) D-Glycerate <=> 2-Phospho-D-glycerate. D-Glycerate + ATP <=> 2-Phospho-D-glycerate + ADP (R08572, EC 2.7.1.165). Catalysed by glycerate 2-kinase: BMG03_14445.
5) 2-Phospho-D-glycerate <=> Phosphoenolpyruvate. Reaction R00658 (BMG03_09765), as in step 9 of module M00001.
6) Phosphoenolpyruvate <=> Oxaloacetate. Reaction R00345. No gene is listed for this step.
7) Oxaloacetate <=> (S)-Malate. Reaction R00342 (BMG03_03940, BMG03_06655), as in step 10 of module M00009.
8) (S)-Malate <=> L-Malyl-CoA. Reaction R01256. No gene is listed for this step.
9) L-Malyl-CoA <=> Glyoxylate. Reaction R00473 (BMG03_17130), as in step 10 of module M00373.
10) Glyoxylate <=> Glycine. Reaction R00588. No gene is listed for this step.

De novo pyrimidine biosynthesis, glutamine (+ PRPP) => UMP (module M00051, partly present):
1) L-Glutamine <=> Carbamoyl phosphate. 2 ATP + L-Glutamine + HCO3- + H2O <=> 2 ADP + Orthophosphate + L-Glutamate + Carbamoyl phosphate (R00575, EC 6.3.5.5). Catalysed by carbamoyl-phosphate synthase large subunit: BMG03_16320; carbamoyl-phosphate synthase small subunit: BMG03_06365.
2) Carbamoyl phosphate <=> N-Carbamoyl-L-aspartate. Carbamoyl phosphate + L-Aspartate <=> Orthophosphate + N-Carbamoyl-L-aspartate (R01397, EC 2.1.3.2). Catalysed by aspartate carbamoyltransferase catalytic subunit: BMG03_03980.
3) N-Carbamoyl-L-aspartate <=> (S)-Dihydroorotate. (S)-Dihydroorotate + H2O <=> N-Carbamoyl-L-aspartate (R01993, EC 3.5.2.3). Catalysed by dihydroorotase: BMG03_03970, BMG03_12460.
4) (S)-Dihydroorotate <=> Orotate. (S)-Dihydroorotate + Quinone <=> Orotate + Hydroquinone (R01868, EC 1.3.5.2). Catalysed by dihydroorotate dehydrogenase: BMG03_16640.
5) Orotate + 5-Phospho-alpha-D-ribose 1-diphosphate <=> Orotidine 5'-phosphate. Orotidine 5'-phosphate + Diphosphate <=> Orotate + 5-Phospho-alpha-D-ribose 1-diphosphate (R01870, EC 2.4.2.10). Catalysed by orotate phosphoribosyltransferase: BMG03_12465.
6) Orotidine 5'-phosphate <=> UMP. Orotidine 5'-phosphate <=> UMP + CO2 (R00965, EC 4.1.1.23). Catalysed by orotidine-5'-phosphate decarboxylase: BMG03_00345.

Ubiquinone biosynthesis, O2-independent, prokaryotes, chorismate (+ polyprenyl-PP) => ubiquinol (module M00989, partly present):
1) Chorismate <=> 4-Hydroxybenzoate. Reaction R01302. No gene is listed for this step.
2) 4-Hydroxybenzoate + all-trans-Polyprenyl diphosphate <=> 4-Hydroxy-3-polyprenylbenzoate. all-trans-Polyprenyl diphosphate + 4-Hydroxybenzoate <=> 4-Hydroxy-3-polyprenylbenzoate + Diphosphate (R05000, EC 2.5.1.39). Catalysed by 4-hydroxybenzoate polyprenyltransferase: BMG03_17440.
3) 4-Hydroxy-3-polyprenylbenzoate <=> 2-Polyprenylphenol. Reaction R04985. No gene is listed for this step.
4) 2-Polyprenylphenol <=> 2-Polyprenyl-6-hydroxyphenol. 2-Polyprenylphenol + Prephenate + Acceptor <=> 2-Polyprenyl-6-hydroxyphenol + Phenylpyruvate + CO2 + Reduced acceptor (R13439, EC 1.97.1.15). Catalysed by 2-(all-trans-polyprenyl)phenol 6-hydroxylase (prephenate) UbiU: BMG03_19005; 2-(all-trans-polyprenyl)phenol 6-hydroxylase (prephenate) UbiV: BMG03_19010.
5) 2-Polyprenyl-6-hydroxyphenol <=> 2-Polyprenyl-6-methoxyphenol. 2-Polyprenyl-6-hydroxyphenol + S-Adenosyl-L-methionine <=> 2-Polyprenyl-6-methoxyphenol + S-Adenosyl-L-homocysteine (R08769, EC 2.1.1.222). Catalysed by 2-polyprenyl-6-hydroxyphenyl methylase / 3-demethylubiquinone-9 3-methyltransferase: BMG03_01405.
6) 2-Polyprenyl-6-methoxyphenol <=> 2-Methoxy-6-all-trans-polyprenyl-1,4-benzoquinol. 2-Polyprenyl-6-methoxyphenol + Prephenate + Acceptor <=> 2-Methoxy-6-all-trans-polyprenyl-1,4-benzoquinol + Phenylpyruvate + CO2 + Reduced acceptor (R13440, EC 1.97.1.15). Catalysed by 2-(all-trans-polyprenyl)phenol 6-hydroxylase (prephenate) UbiU: BMG03_19005; 2-(all-trans-polyprenyl)phenol 6-hydroxylase (prephenate) UbiV: BMG03_19010.
7) 2-Methoxy-6-all-trans-polyprenyl-1,4-benzoquinol <=> 5-Methoxy-2-methyl-3-(all-trans-polyprenyl)benzene-1,4-diol. S-Adenosyl-L-methionine + 2-Methoxy-6-all-trans-polyprenyl-1,4-benzoquinol <=> S-Adenosyl-L-homocysteine + 5-Methoxy-2-methyl-3-(all-trans-polyprenyl)benzene-1,4-diol (R09737, EC 2.1.1.201). Catalysed by demethylmenaquinone methyltransferase / 2-methoxy-6-polyprenyl-1,4-benzoquinol methylase: BMG03_18880.
8) 5-Methoxy-2-methyl-3-(all-trans-polyprenyl)benzene-1,4-diol <=> 3-Demethylubiquinol. 5-Methoxy-2-methyl-3-(all-trans-polyprenyl)benzene-1,4-diol + Prephenate + Acceptor <=> 3-Demethylubiquinol + Phenylpyruvate + CO2 + Reduced acceptor (R13441, EC 1.97.1.15). Catalysed by 2-(all-trans-polyprenyl)phenol 6-hydroxylase (prephenate) UbiU: BMG03_19005; 2-(all-trans-polyprenyl)phenol 6-hydroxylase (prephenate) UbiV: BMG03_19010.
9) 3-Demethylubiquinol <=> Ubiquinol. S-Adenosyl-L-methionine + 3-Demethylubiquinol <=> S-Adenosyl-L-homocysteine + Ubiquinol (R12657, EC 2.1.1.64). Catalysed by 2-polyprenyl-6-hydroxyphenyl methylase / 3-demethylubiquinone-9 3-methyltransferase: BMG03_01405.

Tyrosine degradation, tyrosine => homogentisate (module M00044, partly present):
1) L-Tyrosine <=> 3-(4-Hydroxyphenyl)pyruvate. L-Tyrosine + 2-Oxoglutarate <=> 3-(4-Hydroxyphenyl)pyruvate + L-Glutamate (R00734, EC 2.6.1.1, 2.6.1.9). Catalysed by aspartate aminotransferase: BMG03_14945; aspartate aminotransferase: BMG03_00240; histidinol-phosphate aminotransferase: BMG03_12580, BMG03_17700.
2) 3-(4-Hydroxyphenyl)pyruvate <=> Homogentisate. 3-(4-Hydroxyphenyl)pyruvate + Oxygen <=> Homogentisate + CO2 (R02521, EC 1.13.11.27). Catalysed by 4-hydroxyphenylpyruvate dioxygenase: BMG03_05370.
3) Homogentisate <=> 4-Maleylacetoacetate. Homogentisate + Oxygen <=> 4-Maleylacetoacetate (R02519, EC 1.13.11.5). Catalysed by homogentisate 1,2-dioxygenase: BMG03_05320.
4) 4-Maleylacetoacetate <=> 4-Fumarylacetoacetate (R03181, EC 5.2.1.2). Catalysed by maleylacetoacetate isomerase: BMG03_05310.
5) 4-Fumarylacetoacetate <=> Acetoacetate + Fumarate. Acetoacetate + Fumarate <=> 4-Fumarylacetoacetate + H2O (R01364, EC 3.7.1.2). Catalysed by fumarylacetoacetase: BMG03_05325.

Pyridoxal phosphate biosynthesis, erythrose-4P => pyridoxal-P (module M00124, partly present):
1) D-Erythrose 4-phosphate <=> 4-Phospho-D-erythronate. Reaction R01825. No gene is listed for this step.
2) 4-Phospho-D-erythronate <=> 2-Oxo-3-hydroxy-4-phosphobutanoate. Reaction R04210. No gene is listed for this step.
3) 2-Oxo-3-hydroxy-4-phosphobutanoate <=> O-Phospho-4-hydroxy-L-threonine. O-Phospho-4-hydroxy-L-threonine + 2-Oxoglutarate <=> 2-Oxo-3-hydroxy-4-phosphobutanoate + L-Glutamate (R05085, EC 2.6.1.52). Catalysed by phosphoserine aminotransferase: BMG03_00730.
4) O-Phospho-4-hydroxy-L-threonine <=> 2-Amino-3-oxo-4-phosphonooxybutyrate. O-Phospho-4-hydroxy-L-threonine + NAD+ <=> 2-Amino-3-oxo-4-phosphonooxybutyrate + NADH + H+ (R05681, EC 1.1.1.262). Catalysed by 4-hydroxythreonine-4-phosphate dehydrogenase: BMG03_08755.
5) 2-Amino-3-oxo-4-phosphonooxybutyrate <=> 3-Amino-2-oxopropyl phosphate. 2-Amino-3-oxo-4-phosphonooxybutyrate <=> 3-Amino-2-oxopropyl phosphate + CO2 (R07406, EC 1.1.1.262). Catalysed by 4-hydroxythreonine-4-phosphate dehydrogenase: BMG03_08755.
6) 3-Amino-2-oxopropyl phosphate <=> Pyridoxine phosphate. 3-Amino-2-oxopropyl phosphate + 1-Deoxy-D-xylulose 5-phosphate <=> Pyridoxine phosphate + Orthophosphate + 2 H2O (R05838, EC 2.6.99.2). Catalysed by pyridoxine 5-phosphate synthase: BMG03_18495.
7) Pyridoxine phosphate <=> Pyridoxal phosphate. Pyridoxine phosphate + Oxygen <=> Hydrogen peroxide + Pyridoxal phosphate (R00278, EC 1.4.3.5). Catalysed by pyridoxamine 5'-phosphate oxidase: BMG03_14275.

Betaine degradation, bacteria, betaine => pyruvate (module M00975, partly present):
1) Betaine <=> N,N-Dimethylglycine. Reaction R13016. No gene is listed for this step.
2) N,N-Dimethylglycine <=> Sarcosine. N,N-Dimethylglycine + Tetrahydrofolate + Electron-transferring flavoprotein <=> Sarcosine + 5,10-Methylenetetrahydrofolate + Reduced electron-transferring flavoprotein (R01565, EC 1.5.8.4). Catalysed by dimethylglycine dehydrogenase: BMG03_16345.
3) Sarcosine <=> Glycine. Sarcosine + H2O + Oxygen <=> Glycine + Formaldehyde + Hydrogen peroxide (R00610, EC 1.5.3.1). Catalysed by sarcosine oxidase, subunit alpha: BMG03_15125; sarcosine oxidase, subunit beta: BMG03_15135; sarcosine oxidase, subunit delta: BMG03_15130; sarcosine oxidase, subunit gamma: BMG03_15120. Alternatively: Sarcosine + Tetrahydrofolate + Oxygen <=> Glycine + 5,10-Methylenetetrahydrofolate + Hydrogen peroxide (R12967, EC 1.5.3.24). Catalysed by sarcosine oxidase, subunit alpha: BMG03_15125; sarcosine oxidase, subunit beta: BMG03_15135; sarcosine oxidase, subunit delta: BMG03_15130; sarcosine oxidase, subunit gamma: BMG03_15120.
4) Glycine <=> L-Serine. Reaction R00945 (glyA), as in step 1 of module M00140.
5) L-Serine <=> Pyruvate. L-Serine <=> Pyruvate + Ammonia (R00220, EC 4.3.1.17, 4.3.1.19). Catalysed by L-serine dehydratase: BMG03_07155; threonine dehydratase: BMG03_01425.

NAD biosynthesis, tryptophan => quinolinate => NAD (module M00912, partly present):
1) L-Tryptophan <=> L-Formylkynurenine. Reaction R00678. No gene is listed for this step.
2) L-Formylkynurenine <=> L-Kynurenine. L-Formylkynurenine + H2O <=> Formate + L-Kynurenine (R01959, EC 3.5.1.9). Catalysed by arylformamidase: BMG03_09375.
3) L-Kynurenine <=> 3-Hydroxy-L-kynurenine. Reaction R01960. No gene is listed for this step.
4) 3-Hydroxy-L-kynurenine <=> 3-Hydroxyanthranilate. 3-Hydroxy-L-kynurenine + H2O <=> 3-Hydroxyanthranilate + L-Alanine (R02668, EC 3.7.1.3). Catalysed by kynureninase: BMG03_09380.
5) 3-Hydroxyanthranilate <=> 2-Amino-3-carboxymuconate semialdehyde. Reaction R02665. No gene is listed for this step.
6) 2-Amino-3-carboxymuconate semialdehyde <=> Quinolinate. Quinolinate + H2O <=> 2-Amino-3-carboxymuconate semialdehyde (R04293). Non-enzymatic.
7) Quinolinate <=> Nicotinate D-ribonucleotide. Reaction R03348 (BMG03_01915), as in step 3 of module M00115.
8) Nicotinate D-ribonucleotide <=> Deamino-NAD+. Reaction R03005 (BMG03_16720), as in step 4 of module M00115.
9) Deamino-NAD+ <=> NAD+. Reaction R00189 (BMG03_15845), as in step 5 of module M00115.

Thiamine biosynthesis, prokaryotes, AIR (+ DXP/glycine) => TMP/TPP (module M00895, partly present):
1) Sulfur-carrier protein <=> Adenylyl-[sulfur-carrier protein]. Reaction R07459. No gene is listed for this step.
2) Adenylyl-[sulfur-carrier protein] <=> Thiocarboxy-[sulfur-carrier protein]. Reaction R07461. No gene is listed for this step.
3) New starting compound: Glycine <=> Iminoglycine. Glycine + Oxygen <=> Iminoglycine + Hydrogen peroxide (R07463, EC 1.4.3.19). Catalysed by glycine oxidase: BMG03_03175, BMG03_04335.
4) 1-Deoxy-D-xylulose 5-phosphate + Iminoglycine + Thiocarboxy-[sulfur-carrier protein] <=> 2-[(2R,5Z)-2-Carboxy-4-methylthiazol-5(2H)-ylidene]ethyl phosphate. 1-Deoxy-D-xylulose 5-phosphate + Iminoglycine + Thiocarboxy-[sulfur-carrier protein] <=> 2-[(2R,5Z)-2-Carboxy-4-methylthiazol-5(2H)-ylidene]ethyl phosphate + Sulfur-carrier protein + 2 H2O (R10247, EC 2.8.1.10). Catalysed by thiazole synthase: BMG03_04345.
5) 2-[(2R,5Z)-2-Carboxy-4-methylthiazol-5(2H)-ylidene]ethyl phosphate <=> 2-(2-Carboxy-4-methylthiazol-5-yl)ethyl phosphate. Reaction R09977. No gene is listed for this step.
6) New starting compound: Aminoimidazole ribotide <=> 4-Amino-2-methyl-5-(phosphooxymethyl)pyrimidine. Aminoimidazole ribotide + S-Adenosyl-L-methionine <=> 4-Amino-2-methyl-5-(phosphooxymethyl)pyrimidine + 5'-Deoxyadenosine + L-Methionine + Formate + CO (R03472, EC 4.1.99.17). Catalysed by phosphomethylpyrimidine synthase: BMG03_04330.
7) 4-Amino-2-methyl-5-(phosphooxymethyl)pyrimidine <=> 4-Amino-5-hydroxymethyl-2-methylpyrimidine diphosphate. Reaction R04509 (BMG03_05660), as in step 3 of module M00899.
8) 4-Amino-5-hydroxymethyl-2-methylpyrimidine diphosphate + 2-(2-Carboxy-4-methylthiazol-5-yl)ethyl phosphate <=> Thiamin monophosphate. 4-Amino-5-hydroxymethyl-2-methylpyrimidine diphosphate + 2-(2-Carboxy-4-methylthiazol-5-yl)ethyl phosphate <=> Thiamin monophosphate + Diphosphate + CO2 (R10712, EC 2.5.1.3). Catalysed by thiamine-phosphate pyrophosphorylase: BMG03_04350, BMG03_05655, BMG03_11605.
9) Thiamin monophosphate <=> Thiamin diphosphate. Reaction R00617. No gene is listed for this step.

GABA (gamma-Aminobutyrate) shunt (module M00027, partly present):
1) L-Glutamate <=> 4-Aminobutanoate. Reaction R00261. No gene is listed for this step.
2) 4-Aminobutanoate <=> Succinate semialdehyde. 4-Aminobutanoate + 2-Oxoglutarate <=> Succinate semialdehyde + L-Glutamate (R01648, EC 2.6.1.19). Catalysed by 4-aminobutyrate aminotransferase: BMG03_16965. Alternatively: 4-Aminobutanoate + Pyruvate <=> Succinate semialdehyde + L-Alanine (R10178, EC 2.6.1.96). Catalysed by 4-aminobutyrate---pyruvate transaminase: BMG03_07170.
3) Succinate semialdehyde <=> Succinate. Succinate semialdehyde + NAD+ + H2O <=> Succinate + NADH + H+ (R00713, EC 1.2.1.16). Catalysed by succinate-semialdehyde dehydrogenase / glutarate-semialdehyde dehydrogenase: BMG03_02585, gabD, BMG03_10160. Alternatively: Succinate semialdehyde + NADP+ + H2O <=> Succinate + NADPH + H+ (R00714, EC 1.2.1.16, 1.2.1.79). Catalysed by succinate-semialdehyde dehydrogenase / glutarate-semialdehyde dehydrogenase: BMG03_02585, gabD, BMG03_10160.

Denitrification, nitrate => nitrogen (module M00529, partly present):
1) Nitrate <=> Nitrite. Nitrite + Acceptor + H2O <=> Nitrate + Reduced acceptor (R00798, EC 1.7.99.-). Catalysed by nitrate reductase / nitrite oxidoreductase, alpha subunit: BMG03_19060; nitrate reductase / nitrite oxidoreductase, beta subunit: BMG03_19055; nitrate reductase gamma subunit: BMG03_19045.
2) Nitrite <=> Nitric oxide. Nitric oxide + H2O + Ferricytochrome c <=> Nitrite + Ferrocytochrome c + H+ (R00783, EC 1.7.2.1). Catalysed by nitrite reductase (NO-forming): BMG03_13105. Alternatively: Nitric oxide + H2O + Oxidized azurin <=> Nitrite + Reduced azurin + H+ (R00785, EC 1.7.2.1). Catalysed by nitrite reductase (NO-forming): BMG03_13105.
3) Nitric oxide <=> Nitrous oxide. 2 Nitric oxide + 2 Ferrocytochrome c + 2 H+ <=> Nitrous oxide + 2 Ferricytochrome c + H2O (R00294, EC 1.7.2.5). Catalysed by nitric oxide reductase subunit C: BMG03_13125; nitric oxide reductase subunit B: BMG03_13130.
4) Nitrous oxide <=> Nitrogen. Reaction R02804. No gene is listed for this step.

Ketone body biosynthesis, acetyl-CoA => acetoacetate/3-hydroxybutyrate/acetone (module M00088, partly present):
1) Acetyl-CoA <=> Acetoacetyl-CoA. Reaction R00238 (BMG03_00645, BMG03_00750, BMG03_09210, BMG03_16905, BMG03_17205, BMG03_18515), as in step 28 of module M00087.
2) Acetoacetyl-CoA + Acetyl-CoA <=> (S)-3-Hydroxy-3-methylglutaryl-CoA. Reaction R01978. No gene is listed for this step.
3) (S)-3-Hydroxy-3-methylglutaryl-CoA <=> Acetoacetate + Acetyl-CoA. Reaction R01360 (BMG03_08220), as in step 8 of module M00036.
